Cardiolipin Biosynthesis CL(8:0/i-13:0/16:0/21:0) (SMP0555439)

Organism: Bos taurus
Category: Metabolite Pathway / Metabolic
Propagated by homology from SMP0377902

Description:
Cardiolipin (CL) is an important component of the inner mitochondrial membrane where it constitutes about 20% of the total lipid composition. It is essential for the optimal function of numerous enzymes that are involved in mitochondrial energy metabolism (Wikipedia). Cardiolipin biosynthesis occurs mainly in the mitochondria, but there also exists an alternative synthesis route for CDP-diacylglycerol that takes place in the endoplasmic reticulum. This second route may supplement this pathway. All membrane-localized enzymes are coloured dark green in the image. First, dihydroxyacetone phosphate (or glycerone phosphate) from glycolysis is used by the cytosolic enzyme glycerol-3-phosphate dehydrogenase [NAD(+)] to synthesize sn-glycerol 3-phosphate. Second, the mitochondrial outer membrane enzyme glycerol-3-phosphate acyltransferase esterifies an acyl-group to the sn-1 position of sn-glycerol 3-phosphate to form 1-acyl-sn-glycerol 3-phosphate (lysophosphatidic acid or LPA). Third, the enzyme 1-acyl-sn-glycerol-3-phosphate acyltransferase converts LPA into phosphatidic acid (PA or 1,2-diacyl-sn-glycerol 3-phosphate) by esterifying an acyl-group to the sn-2 position of the glycerol backbone. PA is then transferred to the inner mitochondrial membrane to continue cardiolipin synthesis. Fourth, magnesium-dependent phosphatidate cytidylyltransferase catalyzes the conversion of PA into CDP-diacylglycerol. Fifth, CDP-diacylglycerol--glycerol-3-phosphate 3-phosphatidyltransferase synthesizes phosphatidylglycerophosphate (PGP). Sixth, phosphatidylglycerophosphatase and protein-tyrosine phosphatase dephosphorylates PGP to form phosphatidylglycerol (PG). Last, cardiolipin synthase catalyzes the synthesis of cardiolipin by transferring a phosphatidyl group from a second CDP-diacylglycerol to PG. It requires a divalent metal cation cofactor.

Reactions among these elements:
1. Dihydroxyacetone phosphate + NADH => Glycerol 3-phosphate + NAD; catalyst: Glycerol-3-phosphate dehydrogenase [NAD(+)], cytoplasmic (GPD1)
2. Octanoyl-CoA + Glycerol 3-phosphate => Coenzyme A + LysoPA(8:0/0:0); catalyst: Glycerol-3-phosphate acyltransferase (GNPAT)
3. LysoPA(8:0/0:0) + Isotridecanoyl-CoA => Coenzyme A + PA(8:0/i-13:0); catalyst: 1-Acyl-sn-glycerol-3-phosphate acyltransferase epsilon

Proteins:
Glycerol-3-phosphate dehydrogenase [NAD(+)], cytoplasmic (GPD1, Q5EA88); Glycerol-3-phosphate dehydrogenase [NAD(+)], cytoplasmic (GPD1, Q2HJE6); Phosphatidate cytidylyltransferase 2 (CDS2, A0JNC1); CDP-diacylglycerol--glycerol-3-phosphate 3-phosphatidyltransferase, mitochondrial (PGS1, Q2KJ28); Glycerol-3-phosphate acyltransferase; 1-Acyl-sn-glycerol-3-phosphate acyltransferase epsilon; Phosphatidylglycerophosphatase and protein-tyrosine phosphatase 1; Cardiolipin synthase

Genes in the diagram:
GPAM, AGPAT4, PTPMT1, CRLS1

Metabolites:
Coenzyme A; Cytidine monophosphate; Cytidine triphosphate; Dihydroxyacetone phosphate; Glycerol 3-phosphate; Hydrogen Ion; Isotridecanoyl-CoA; LysoPA(8:0/0:0); NAD; NADH; Octanoyl-CoA; PA(8:0/i-13:0); PG(16:0/16:0); Phosphate; Pyrophosphate; Water

References:
PMID 16305752, PMID 16276094, PMID 19393038